Selenocompound metabolism in Gardnerella vaginalis
Subsystem of 2702.329 (emmamglass/bacterialvaginosis_interactions), a genome-scale metabolic model of Gardnerella vaginalis. It holds 4 reactions and 11 genes.
The model file names no subsystems; reactions are grouped by the subsystem or pathway that their identifiers have in BiGG, VMH, KEGG or MetaCyc, so a group may be only a fragment of its pathway.
The model names genes by KEGG entries, such as gvh:HMPREF9231_0819. These are probably homologs, not this organism's own genes.

1. 5-methyltetrahydropteroyltri-L-glutamate:L-selenohomocysteine Se-methyltransferase (rxn16206_c), EC 2.1.1.13, 2.1.1.14
   Selenohomocysteine + 5-Methyltetrahydropteroyltri-L-glutamate <=> Selenomethionine + Tetrahydropteroyltri-L-glutamate  (cytosol)
   Genes: gvh:HMPREF9231_0819 or daa:AKL17_2636

2. Hydrogen selenide:NADP+ oxidoreductase (rxn32752_c), EC 1.8.1.-, 1.8.1.9
   Selenite + 3 NADPH + 4 H+ <=> Selenide + 3 H2O + 3 NADP  (cytosol)
   Genes: gvg:HMPREF0421_20118 or cmr:Cycma_1744 or tvo:TVG1183005 or tsm:ASU32_13775

3. methaneselenol:NADP+ oxidoreductase (rxn16213_c), EC 1.8.1.9
   Methylselenic acid + 2 NADPH + 3 H+ <=> Methaneselenol + 2 H2O + 2 NADP  (cytosol)
   Genes: gvg:HMPREF0421_20118 or cmr:Cycma_1744 or tvo:TVG1183005 or tsm:ASU32_13775

4. ATP:selenate adenylyltransferase (rxn23129_c), EC 2.7.7.4
   Selenate + ATP <=> PPi + Adenylylselenate  (cytosol)
   Genes: gak:X907_0578 or azt:TSH58p_03810 or rpe:RPE_1761 or pmob:HG718_01310 or abq:ABAZ39_06030